Galactose metabolism in an organism or community that the file does not name
Subsystem of 1496.3074.PATRIC.KEGGprot.bhi (csbl/cdifficile_diet_interactions), a genome-scale metabolic model of an organism or community that the file does not name. It holds 14 reactions and 40 genes.
The model file names no subsystems; reactions are grouped by the subsystem or pathway that their identifiers have in BiGG, VMH, KEGG or MetaCyc, so a group may be only a fragment of its pathway.
Gene identifiers with a prefix, such as pdc:CDIF630_03359, appear to be sequence matches in KEGG and can belong to other species.

1. CTP:D-Tagatose 6-phosphate 1-phosphotransferase, EC 2.7.1.11
   CTP + D-Tagatose 6-phosphate <=> H+ + CDP + D-Tagatose 1,6-biphosphate  (cytosol)
   Genes: pdc:CDIF630_03359 or cdf:CD630_33950

2. ITP:D-Tagatose 6-phosphate 1-phosphotransferase, EC 2.7.1.11
   ITP + D-Tagatose 6-phosphate <=> IDP + H+ + D-Tagatose 1,6-biphosphate  (cytosol)
   Genes: pdc:CDIF630_03359 or cdf:CD630_33950

3. UTP:D-Tagatose 6-phosphate 1-phosphotransferase, EC 2.7.1.11
   UTP + D-Tagatose 6-phosphate <=> UDP + H+ + D-Tagatose 1,6-biphosphate  (cytosol)
   Genes: pdc:CDIF630_03359 or cdf:CD630_33950

4. ATP:D-tagatose-6-phosphate 1-phosphotransferase, EC 2.7.1.11, 2.7.1.144, 2.7.1.56
   ATP + D-Tagatose 6-phosphate <=> ADP + H+ + D-Tagatose 1,6-biphosphate  (cytosol)
   Genes: pdc:CDIF630_03359 or cdf:CD630_34510 or cdf:CD630_33950

5. D-Tagatose 1,6-Bisphosphate D-Glyceraldehyde-3-Phosphate-Lyase (Glycerone-Phosphate-Forming), EC 4.1.2.40
   D-Tagatose 1,6-biphosphate <=> Glycerone-phosphate + Glyceraldehyde3-phosphate  (cytosol)
   Genes: lgo:JCM16774_0618 or cdf:CD630_30740 or cdc:CD196_3224

6. Sucrose Alpha-Glucohydrolase, EC 3.2.1.10, 3.2.1.20, 3.2.1.26
   Sucrose + H2O <=> D-Fructose + ALPHA-D-GLUCOSE  (cytosol)
   Genes: bif:N288_07385 or cdc:CD196_0424 or cdc:CD196_1725

7. Stachyose Fructohydrolase, EC 3.2.1.26
   Stachyose + H2O <=> Manninotriose + D-Fructose  (cytosol)
   Genes: cdc:CD196_1725

8. Raffinose Fructohydrolase, EC 3.2.1.26
   Melitose + H2O <=> Melibiose + D-Fructose  (cytosol)
   Genes: cdc:CD196_1725

9. Lactose galactohydrolase, EC 3.2.1.108
   beta-Lactose + H2O <=> beta D-Galactose + ALPHA-D-GLUCOSE  (cytosol)
   Genes: mbas:ALGA_0699

10. UDPglucose:alpha-D-galactose-1-phosphate uridylyltransferase, EC 2.7.7.12
   D-Galactose 1-phosphate + UDP-glucose <=> UDP-galactose + Glucose-1-phosphate  (cytosol)
   Genes: cdc:CD196_1203

11. 4-epimerase, EC 5.1.3.2
   UDP-glucose <=> UDP-galactose  (cytosol)
   Genes: cdc:CD196_2555

12. Protein-N(pai)-phosphohistidine:sugar N(pai)-phosphotransferase, EC 2.7.1.69
   beta-Lactose + Protein N-pros-phosphohistidine <=> Lactose-6-phosphate + Protein histidine  (cytosol)
   Genes: schr:DWB92_03165 or roc:HF520_11835 or sscu:CEP64_06360 or str:Sterm_3458 or str:Sterm_3457 or cac:CA_C2965 or ssch:LH95_06740 or cia:BEN51_10670 or csb:CLSA_c41100 or lalw:BTM29_10595 or cbv:U729_2187 or erm:EYR00_14535 or sll:SLITO_v1c06890 or eft:M395_00605 or sri:SELR_04240

13. Protein-N(pai)-phosphohistidine:sugar N(pai)-phosphotransferase, EC 2.7.1.69
   Dulcose + Protein N-pros-phosphohistidine <=> Galactitol 1-phosphate + Protein histidine  (cytosol)
   Genes: cdc:CD196_0043 or cdf:CD630_23270 or cdf:CD630_23260 or toc:Toce_1446 or cdf:CD630_22800 or cdf:CD630_22820 or cdc:CD196_2168 or cdf:CD630_00410 or cdc:CD196_2136 or cdf:CD630_00430 or cdf:CD630_10830

14. Protein-N(pai)-phosphohistidine:N-Acetyl-D-galactosamine N(pai)-phosphotransferase, EC 2.7.1.69
   N-Acetyl-beta-D-galactosamine + Protein N-pros-phosphohistidine <=> N-Acetyl-D-galactosamine 6-phosphate + Protein histidine  (cytosol)
   Genes: arf:AR1Y2_0555 or stea:C0679_02715

Genes: pdc:CDIF630_03359, cdf:CD630_33950, cdf:CD630_34510, bif:N288_07385, cdc:CD196_0424, cdc:CD196_1725, cdc:CD196_1203, mbas:ALGA_0699, schr:DWB92_03165, roc:HF520_11835, sscu:CEP64_06360, str:Sterm_3458, str:Sterm_3457, cac:CA_C2965, ssch:LH95_06740, cia:BEN51_10670, csb:CLSA_c41100, lalw:BTM29_10595, cbv:U729_2187, erm:EYR00_14535, sll:SLITO_v1c06890, eft:M395_00605, sri:SELR_04240, cdc:CD196_2555, cdc:CD196_0043, cdf:CD630_23270, cdf:CD630_23260, toc:Toce_1446, cdf:CD630_22800, cdf:CD630_22820, cdc:CD196_2168, cdf:CD630_00410, cdc:CD196_2136, cdf:CD630_00430, cdf:CD630_10830, lgo:JCM16774_0618, cdf:CD630_30740, cdc:CD196_3224, arf:AR1Y2_0555, stea:C0679_02715